# Biosynthesis of nucleotide sugars - Spiroplasma tabanidicola
KEGG pathway stab01250
Organism: Spiroplasma tabanidicola (Prokaryotes > Bacteria > Mycoplasmatota > Spiroplasma)
Derived from the reference map by orthology, which does not show that the pathway is active here.
Only part of this genome's gene assignments is listed here.
Class: Pathway map

[Reactions]
D-Fructose 6-phosphate <=> D-Mannose 6-phosphate. D-Mannose 6-phosphate <=> D-Fructose 6-phosphate (R00772, EC 5.3.1.8). Catalysed by mannose-6-phosphate isomerase: manA (STABA_v1c01790).
alpha-D-Glucose 6-phosphate => D-Glucose 1-phosphate. D-Glucose 1-phosphate <=> alpha-D-Glucose 6-phosphate (R00959, EC 5.4.2.2). Catalysed by phosphoglucomutase: manB (STABA_v1c03870).
alpha-D-Glucose 6-phosphate <=> D-Fructose 6-phosphate (R13199, EC 5.3.1.9). Catalysed by glucose-6-phosphate isomerase: pgi (STABA_v1c08260).
D-Fructose => D-Fructose 6-phosphate. ATP + D-Fructose <=> ADP + D-Fructose 6-phosphate (R00760, EC 2.7.1.4). Catalysed by fructokinase: scrK (STABA_v1c06710).
